Organism: Mus musculus
Category: Metabolite Pathway / Metabolic

Reactions among these elements
1. Dihydroxyacetone phosphate + NADH => Glycerol 3-phosphate + NAD; catalysed by Glycerol-3-phosphate dehydrogenase [NAD(+)], cytoplasmic (Gpd1)
2. Isotetracosanoyl-CoA + Glycerol 3-phosphate => Coenzyme A + LysoPA(i-24:0/0:0); catalysed by Glycerol-3-phosphate acyltransferase (Gpam)
3. LysoPA(i-24:0/0:0) + Anteisopentadecanoyl-CoA => Coenzyme A + PA(i-24:0/a-15:0); catalysed by 1-Acyl-sn-glycerol-3-phosphate acyltransferase (Agpat2)
4. PA(i-24:0/a-15:0) + Water => DG(i-24:0/a-15:0/0:0) + Phosphate; catalysed by Phosphatidate phosphatase (Lpin1)

Proteins
Glycerol-3-phosphate dehydrogenase [NAD(+)], cytoplasmic (Gpd1, P13707)

Metabolites
Anteisopentadecanoyl-CoA; Coenzyme A; DG(i-24:0/a-15:0/0:0); Dihydroxyacetone phosphate; Glycerol 3-phosphate; Hydrogen Ion; Isotetracosanoyl-CoA; LysoPA(i-24:0/0:0); NAD; NADH; PA(i-24:0/a-15:0); Phosphate; TG(i-24:0/a-15:0/16:0); Water

Description
A triglyceride (TG, triacylglycerol, TAG, or triacylglyceride) is an ester derived from glycerol and three fatty acids. Triglycerides are the main constituents of body fat in humans and other animals, as well as vegetable fat. They are also present in the blood to enable the bidirectional transference of adipose fat and blood glucose from the liver, and are a major component of human skin oils. (Wikipedia) De novo biosynthesis of triglycerides is also known as the phosphatidic acid pathway, and it is mainly associated with the liver and adipose tissue. All membrane-localized enzymes are coloured dark green in the image. First, dihydroxyacetone phosphate (or glycerone phosphate) from glycolysis is used by the cytosolic enzyme glycerol-3-phosphate dehydrogenase [NAD(+)] to synthesize sn-glycerol 3-phosphate. Second, the mitochondrial outer membrane enzyme glycerol-3-phosphate acyltransferase esterifies an acyl-group to the sn-1 position of sn-glycerol 3-phosphate to form 1-acyl-sn-glycerol 3-phosphate (lysophosphatidic acid or LPA). The next three steps are localized to the endoplasmic reticulum membrane. The enzyme 1-acyl-sn-glycerol-3-phosphate acyltransferase converts LPA into phosphatidic acid (1,2-diacyl-sn-glycerol 3-phosphate) by esterifying an acyl-group to the sn-2 position of the glycerol backbone. Next, magnesium-dependent phosphatidate phosphatase catalyzes the conversion of phosphatidic acid into diacylglycerol. Last, the enzyme diacylglycerol O-acyltransferase synthesizes triacylglycerol from diacylglycerol and a fatty acyl-CoA.

References
PMID 3027100, PMID 3755721, PMID 3015943, PMID 1721057, PMID 16682971, PMID 16141072, PMID 9299423, PMID 14656967, PMID 15367102, PMID 11792863, PMID 11138012, PMID 9789033

Pathway: De Novo Triacylglycerol Biosynthesis TG(i-24:0/a-15:0/16:0) (SMP0149731)